Cardiolipin Biosynthesis CL(14:0/a-15:0/18:0/21:0) (SMP0221597)

Organism: Homo sapiens
Category: Metabolite Pathway / Metabolic

Summary:
Cardiolipin (CL) is an important component of the inner mitochondrial membrane where it constitutes about 20% of the total lipid composition. It is essential for the optimal function of numerous enzymes that are involved in mitochondrial energy metabolism (Wikipedia). Cardiolipin biosynthesis occurs mainly in the mitochondria, but there also exists an alternative synthesis route for CDP-diacylglycerol that takes place in the endoplasmic reticulum. This second route may supplement this pathway. All membrane-localized enzymes are coloured dark green in the image. First, dihydroxyacetone phosphate (or glycerone phosphate) from glycolysis is used by the cytosolic enzyme glycerol-3-phosphate dehydrogenase [NAD(+)] to synthesize sn-glycerol 3-phosphate. Second, the mitochondrial outer membrane enzyme glycerol-3-phosphate acyltransferase esterifies an acyl-group to the sn-1 position of sn-glycerol 3-phosphate to form 1-acyl-sn-glycerol 3-phosphate (lysophosphatidic acid or LPA). Third, the enzyme 1-acyl-sn-glycerol-3-phosphate acyltransferase converts LPA into phosphatidic acid (PA or 1,2-diacyl-sn-glycerol 3-phosphate) by esterifying an acyl-group to the sn-2 position of the glycerol backbone. PA is then transferred to the inner mitochondrial membrane to continue cardiolipin synthesis. Fourth, magnesium-dependent phosphatidate cytidylyltransferase catalyzes the conversion of PA into CDP-diacylglycerol. Fifth, CDP-diacylglycerol--glycerol-3-phosphate 3-phosphatidyltransferase synthesizes phosphatidylglycerophosphate (PGP). Sixth, phosphatidylglycerophosphatase and protein-tyrosine phosphatase dephosphorylates PGP to form phosphatidylglycerol (PG). Last, cardiolipin synthase catalyzes the synthesis of cardiolipin by transferring a phosphatidyl group from a second CDP-diacylglycerol to PG. It requires a divalent metal cation cofactor.

Reactions among these elements:
1. Dihydroxyacetone phosphate + NADH => Glycerol 3-phosphate + NAD; catalysed by Glycerol-3-phosphate dehydrogenase [NAD(+)], cytoplasmic (GPD1)
2. CDP-DG(14:0/18:1(9Z)) + Glycerol 3-phosphate => PGP(14:0/18:1(9Z)) + Cytidine monophosphate; catalysed by CDP-diacylglycerol--glycerol-3-phosphate 3-phosphatidyltransferase, mitochondrial
3. Tetradecanoyl-CoA  + Glycerol 3-phosphate => Coenzyme A + LysoPA(14:0/0:0); catalysed by Glycerol-3-phosphate acyltransferase (GPAM), glycerol-3-phosphate acyltransferase
4. LysoPA(14:0/0:0) + Oleoyl-CoA => Coenzyme A + PA(14:0/18:1(9Z)); catalysed by 1-Acyl-sn-glycerol-3-phosphate acyltransferase epsilon

Proteins:
Glycerol-3-phosphate dehydrogenase [NAD(+)], cytoplasmic (GPD1, P21695); 1-Acyl-sn-glycerol-3-phosphate acyltransferase epsilon (AGPAT5, Q9NUQ2); Phosphatidate cytidylyltransferase 2 (CDS2, O95674); CDP-diacylglycerol--glycerol-3-phosphate 3-phosphatidyltransferase, mitochondrial (PGS1, Q32NB8); Phosphatidylglycerophosphatase and protein-tyrosine phosphatase 1 (PTPMT1, Q8WUK0); Cardiolipin synthase (CRLS1, Q9UJA2); Glycerol-3-phosphate acyltransferase

Genes in the diagram:
GPAM

Metabolites:
CDP-DG(14:0/18:1(9Z)); Coenzyme A; Cytidine monophosphate; Cytidine triphosphate; Dihydroxyacetone phosphate; Glycerol 3-phosphate; Hydrogen Ion; LysoPA(14:0/0:0); NAD; NADH; Oleoyl-CoA; PA(14:0/18:1(9Z)); PG(16:0/16:0); PGP(14:0/18:1(9Z)); Phosphate; Pyrophosphate; Tetradecanoyl-CoA ; Water

References:
PMID 16678169, PMID 21173190, PMID 22409430, PMID 18238778, PMID 16460752, PMID 24549054, PMID 7772607, PMID 14702039, PMID 17974005